A KEGG organism pathway
Organism: Campylobacter jejuni subsp. jejuni 00-2538 (Prokaryotes > Bacteria > Campylobacterota > Campylobacter)
Derived from the reference map by orthology, which does not show that the pathway is active here.

Genes:
* N565_00027: recombinase RecJ [K07462; EC 3.1.-.-]
* N565_01084: single-stranded DNA-binding protein [K03111]
* N565_01268: recombinase RecR [K06187]
* N565_01701: recombinase RecA [K03553]
* ruvA (N565_00822): ATP-dependent DNA helicase RuvA [K03550]
* N565_01398: ATP-dependent DNA helicase RuvB [K03551; EC 5.6.2.4]
* N565_01759: Holliday junction resolvase [K01159; EC 3.1.21.10]
* N565_00497: ATP-dependent DNA helicase RecG [K03655; EC 5.6.2.4]
* N565_01512: recombinase RecB [K03582; EC 3.1.11.5]
* N565_00747: DNA polymerase III subunit alpha [K02337; EC 2.7.7.7]
* N565_00002: DNA polymerase III subunit beta [K02338; EC 2.7.7.7]
* N565_01165: DNA polymerase III subunit gamma/tau [K02343; EC 2.7.7.7]
* N565_00664: DNA polymerase III subunit delta [K02340; EC 2.7.7.7]
* N565_00618: DNA polymerase III subunit delta' [K02341; EC 2.7.7.7]
* N565_00484: DNA polymerase III subunit epsilon [K02342; EC 2.7.7.7]
* N565_00712: primosome assembly protein PriA [K04066; EC 5.6.2.4]

Name of this pathway: Homologous recombination - Campylobacter jejuni subsp. jejuni 00-2538
KEGG pathway cjeu03440
Class: Genetic Information Processing > Replication and repair
